Sphingolipid metabolism in Lactobacillus taiwanensis
Subsystem of Lactobacillus taiwanensis strain 111k (Tjmoutinho/Lactobacillus), a genome-scale metabolic model of Lactobacillus taiwanensis. It holds 4 reactions and 3 genes.
The model file names no subsystems; reactions are grouped by the subsystem or pathway that their identifiers have in BiGG, VMH, KEGG or MetaCyc, so a group may be only a fragment of its pathway.

1. beta-D-Galactosyl-1,4-beta-D-glucosylceramide galactohydrolase (rxn11567_c), EC 3.2.1.23
   H2O + LacCer <=> Galactose + Glucocerebroside  (cytosol)
   Genes: 508451_._19_._peg_._1615

2. beta-D-Galactosyl-1,4-beta-D-glucosylceramide galactohydrolase (rxn02409_c), EC 3.2.1.23
   H2O + LacCer <=> beta D-Galactose + Glucocerebroside  (cytosol)
   Genes: 508451_._19_._peg_._1615

3. Sphingomyelin cholinephosphohydrolase (rxn01844_c), EC 3.1.4.12
   H2O + Sphingomyelin <=> H+ + Ceramide + Phosphocholine  (cytosol)
   Genes: 508451_._19_._peg_._1307

4. Acylneuraminyl hydrolase (rxn02821_c), EC 3.2.1.18
   Neu5Ac + Cerebroside <=> H2O + GM4  (cytosol)
   Genes: 508451_._19_._peg_._328

Genes: 508451_._19_._peg_._1615, 508451_._19_._peg_._1307, 508451_._19_._peg_._328